One subsystem of output_orthofinder_from_CFT073 (PaulineGHG/aucomana), a genome-scale metabolic model of an organism or community that the file does not name: 4 reactions and 4 genes.

1. UDP-3-O-[3-hydroxymyristoyl] glucosamine N-acyltransferase
   a (3R)-3-hydroxydodecanoyl-[acp] + UDP-3-O-(3-hydroxydecanoyl)-α-D-glucosamine -> UDP-2-N-[(3R)-3-hydroxydodecanoyl]-3-O-[(3R)-3-hydroxydecanoyl]-α-D-glucosamine + a soluble [acyl-carrier protein] + H+  (cytosol)
   Genes: SF0169

2. Lipid-A-disaccharide synthase
   UDP-2-N-[(3R)-3-hydroxydodecanoyl]-3-O-[(3R)-3-hydroxydecanoyl]-α-D-glucosamine + lipid X (P. putida) -> lipid A disaccharide (P. putida) + UDP + H+  (cytosol)
   Genes: SF0172

3. UDP-2,3-diacylglucosamine hydrolase
   UDP-2-N-[(3R)-3-hydroxydodecanoyl]-3-O-[(3R)-3-hydroxydecanoyl]-α-D-glucosamine + H2O -> UMP + lipid X (P. putida) + 2 H+  (cytosol)
   Genes: SF0455

4. Acyl-[acyl-carrier-protein]--UDP-N- acetylglucosamine O-acyltransferase
   UDP-N-acetyl-α-D-glucosamine + a (3R)-3-hydroxydecanoyl-[acp] -> UDP-3-O-[(3R)-3-hydroxydecanoyl]-N-acetyl-α-D-glucosamine + a soluble [acyl-carrier protein]  (cytosol)
   Genes: SF0171

Genes: SF0172, SF0455, SF0169, SF0171

Subsystem: lipid IVA biosynthesis (P. putida)